Pathway: Atrazine degradation - Streptomyces sp. CA-256286
KEGG pathway stcz00791
Organism: Streptomyces sp. CA-256286 (Prokaryotes > Bacteria > Actinomycetota > Streptomyces)
Genes are placed on KEGG's reference pathway by orthology. The organism may not use every step.
Only part of this genome's gene assignments is listed here.
Class: Metabolism > Xenobiotics biodegradation and metabolism

## Reactions
* Urea => CO2. Urea + H2O <=> CO2 + 2 Ammonia (R00131, EC 3.5.1.5). Catalysed by urease subunit beta: JHY03_06760.
* Urea => HCO3-. Urea + 2 H2O <=> HCO3- + 2 Ammonia (R13420, EC 3.5.1.5). Catalysed by urease subunit beta: JHY03_06760.
